1293598.4 (emmamglass/ProbioticsAndWomensHealth): Purine metabolism
Organism: Lacticaseibacillus saniviri JCM 17471 = DSM 24301
78 reactions and 80 genes.
The model file names no subsystems; reactions are grouped by the subsystem or pathway that their identifiers have in BiGG, VMH, KEGG or MetaCyc, so a group may be only a fragment of its pathway.
Identifiers like sno:Snov_3279 are KEGG genes, often of other species, which seem to stand in for this genome's matching genes.

1. Sulfate Adenylyltransferase, EC 2.7.7.4
   PPi + APS -> ATP + Sulfate  (cytosol)
   Genes: sno:Snov_3279 or gak:X907_0578 or rpe:RPE_1761 or aoy:EOV40_005375 or fer:FNB15_04195 or nio:NITINOP_1277 or aar:Acear_1950

2. Adenylylsulfate Kinase, EC 2.7.1.25
   ATP + APS <-> 3-phosphoadenylylsulfate + ADP + H+  (cytosol)
   Genes: sno:Snov_3279 or gak:X907_0578 or rpe:RPE_1761 or aoy:EOV40_005375 or fer:FNB15_04195 or nio:NITINOP_1277 or aar:Acear_1950

3. Gtp Diphosphokinase, EC 2.7.6.5
   GTP + ATP <-> AMP + 2 H+ + Guanosine 5'-triphosphate,3'-diphosphate  (cytosol)
   Genes: lrh:LGG_01569 or lrh:LGG_00865

4. Guanosine-5'-Triphosphate,3'-Diphosphate Pyrophosphatase, EC 3.6.1.11, 3.6.1.40
   Guanosine 5'-triphosphate,3'-diphosphate + H2O -> Guanosine 3',5'-bis(diphosphate) + Phosphate + H+  (cytosol)
   Genes: lca:LSEI_2615 or tav:G4V39_10830 or lrl:LC705_02610

5. Guanosine-3',5'-bis(diphosphate) 3'-pyrophosphohydrolase, EC 3.1.7.2
   H2O + Guanosine 3',5'-bis(diphosphate) -> GDP + PPi  (cytosol)
   Genes: lrh:LGG_01569

6. Adenylokinase, EC 2.7.4.3
   ATP + AMP + H+ <-> 2 ADP  (cytosol)
   Genes: lrh:LGG_02466

7. 5-carboxyamino-1-(5-phospho-D-ribosyl)imidazole carboxymutase, EC 5.4.99.18
   5'-Phosphoribosyl-4-carboxy-5-aminoimidazole -> 5-phosphoribosyl-5-carboxyaminoimidazole + H+  (cytosol)
   Genes: lca:LSEI_1756

8. Bis(5'-Adenosyl)-Triphosphatase, EC 3.6.1.29
   ApppA + H2O -> ADP + AMP + H+  (cytosol)
   Genes: kdi:Krodi_0287

9. Diphosphate 5-Phospho-Alpha-D-Ribosyltransferase, EC 2.4.2.22, 2.4.2.7, 2.4.2.8
   Guanine + PRPP -> PPi + H+ + GMP  (cytosol)
   Genes: lrl:LC705_01578 or lrh:LGG_01076 or lrh:LGG_02515 or pib:BBD41_11205 or syf:Synpcc7942_2454

10. Inosine-5'-Phosphate:Nadp+ Oxidoreductase (Aminating), EC 1.6.6.8, 1.7.1.7
   GMP + NADPH + 2 H+ -> NH3 + NADP + IMP  (cytosol)
   Genes: lra:LRHK_901

11. IMP dehydrogenase, EC 1.1.1.205
   IMP + H2O + NAD <-> XMP + NADH + H+  (cytosol)
   Genes: tba:TERMP_02045 or lrh:LGG_00249 or trl:A3L10_09765

12. Gmp Synthetase, EC 6.3.4.1, 6.3.5.2
   ATP + NH3 + XMP -> PPi + AMP + 3 H+ + GMP  (cytosol)
   Genes: lrl:LC705_01959 or oai:OLEAN_C07390

13. Guanylate Kinase, EC 2.7.4.8
   ATP + H+ + GMP <-> ADP + GDP  (cytosol)
   Genes: lrh:LGG_01674 or lrh:LGG_02014

14. 5'-AMP nucleotidase, EC 3.1.3.5
   H2O + GMP <-> Phosphate + Guanosine  (cytosol)
   Genes: bana:BARAN1_0251 or bgy:BGLY_3808

15. GMP synthase, EC 6.3.5.2
   H2O + ATP + L-Glutamine + XMP -> PPi + AMP + L-Glutamate + 3 H+ + GMP  (cytosol)
   Genes: lrl:LC705_01959 or oai:OLEAN_C07390

16. Xanthosine 5'-Phosphate Phosphohydrolase, EC 3.1.3.5
   H2O + XMP -> Xanthosine + Phosphate  (cytosol)
   Genes: bana:BARAN1_0251 or bgy:BGLY_3808

17. 5'-AMP nucleotidase, EC 3.1.3.5, 3.1.3.99
   H2O + IMP <-> Inosine + Phosphate  (cytosol)
   Genes: bana:BARAN1_0251 or bgy:BGLY_3808

18. Adenosine Deaminase, EC 3.5.4.4
   H2O + H+ + Adenosine <-> NH3 + Inosine  (cytosol)
   Genes: lcl:LOCK919_2385

19. ADENYLOSUCCINATE-SYNTHASE-RXN, EC 6.3.4.4
   GTP + L-Aspartate + IMP -> Phosphate + GDP + 2 H+ + Adenylosuccinate  (cytosol)
   Genes: lro:LOCK900_0124

20. 6-N-(1,2-dicarboxyethyl)AMP AMP-lyase, EC 4.3.2.2
   Adenylosuccinate <-> AMP + Fumarate  (cytosol)
   Genes: lca:LSEI_1120

21. 6-N-(1,2-Dicarboxyethyl)Amp Amp-Lyase, EC 4.3.2.2
   SAICAR <-> Fumarate + AICAR  (cytosol)
   Genes: lca:LSEI_1120

22. 10-Formyltetrahydrofolate:5'-phosphoribosyl-5-amino-4-, EC 2.1.2.3
   10-Formyltetrahydrofolate + AICAR <-> FAICAR + Tetrahydrofolate  (cytosol)
   Genes: lrh:LGG_01805

23. Phosphoribosylglycinamide Formyltransferase, EC 2.1.2.2
   10-Formyltetrahydrofolate + GAR <-> H+ + Tetrahydrofolate + N-Formyl-GAR  (cytosol)
   Genes: lrh:LGG_01806

24. Phosphoribosylformylglycinamidine Synthase, EC 6.3.5.3
   N-Formyl-GAR + H2O + ATP + L-Glutamine -> 5'-Phosphoribosylformylglycinamidine + ADP + Phosphate + L-Glutamate + H+  (cytosol)
   Genes: taci:TDSAC_1210 or tnr:Thena_1233

25. Phosphoribosylformylglycinamidine Cyclo-Ligase, EC 6.3.3.1
   ATP + 5'-Phosphoribosylformylglycinamidine <-> ADP + Phosphate + H+ + AIR  (cytosol)
   Genes: clt:CM240_2724 or lro:LOCK900_1749 or ruk:A4V00_16220

26. 5-Amino-1-(5-Phospho-D-Ribosyl)Imidazole:Carbon-Dioxide Ligase (Adp-Forming), EC 6.3.4.18
   AIR + ATP + H2CO3 -> 5-phosphoribosyl-5-carboxyaminoimidazole + ADP + Phosphate + 2 H+  (cytosol)
   Genes: lca:LSEI_1119 or lrh:LGG_01813

27. IMP 1,2-hydrolase (decyclizing), EC 2.1.2.3, 3.5.4.10
   FAICAR -> H2O + IMP  (cytosol)
   Genes: lrh:LGG_01805

28. 1-(5'-Phosphoribosyl)-5-Amino-4-Imidazolecarboxamide:Pyrophosphate Phosphoribosyltransferase, EC 2.4.2.7
   5-Amino-4-imidazolecarboxyamide + PRPP -> AICAR + PPi + H+  (cytosol)
   Genes: lrl:LC705_01578 or syf:Synpcc7942_2454

29. 3.6.4.9-RXN, EC 3.6.1.15, 3.6.1.3, 3.6.1.5
   H2O + ATP -> ADP + Phosphate + H+  (cytosol)
   Genes: gsa:FOC50_02905 or cfm:BJL90_02685 or cmq:B840_02390 or pcx:LPB68_09845 or mpy:Mpsy_1307 or emt:CPZ25_010750 or ppen:T256_08095

30. Adenylate Cyclase, Nucleus, EC 4.6.1.1
   ATP -> cAMP + PPi + H+  (cytosol)
   Genes: aba:Acid345_2395 or lfs:HFV01_24045 or arp:NIES39_E02730 or ter:Tery_3412

31. Adenosine 3',5'-Phosphate 5'-Nucleotidohydrolase, Nucleus, EC 3.1.4.17, 3.1.4.53
   H2O + cAMP -> AMP + H+  (cytosol)
   Genes: cbaa:SRAA_0163 or ccoh:SAMEA4530647_0482 or fsy:FsymDg_3445

32. Guanylate Cyclase, Nucleus, EC 4.6.1.1, 4.6.1.2
   GTP -> cGMP + PPi + H+  (cytosol)
   Genes: aba:Acid345_2395 or lfs:HFV01_24045 or arp:NIES39_E02730 or ter:Tery_3412

33. XTP pyrophosphohydrolase, EC 3.6.1.-, 3.6.1.19, 3.6.1.66
   XTP + H2O -> PPi + 2 H+ + XMP  (cytosol)
   Genes: lgs:LEGAS_0681 or ntr:B0W44_04475

34. GTP diphosphohydrolase (diphosphate-forming), EC 3.6.1.19, 3.6.1.8
   H2O + GTP -> PPi + 2 H+ + GMP  (cytosol)
   Genes: lgs:LEGAS_0681 or ntr:B0W44_04475

35. Phosphoribosylaminoimidazole-Succinocarboxamide Synthetase, EC 6.3.2.6
   ATP + L-Aspartate + 5'-Phosphoribosyl-4-carboxy-5-aminoimidazole -> SAICAR + ADP + Phosphate + 2 H+  (cytosol)
   Genes: lrg:LRHM_1747

36. Guanine Deaminase, EC 3.5.4.3
   H2O + H+ + Guanine -> XAN + NH3  (cytosol)
   Genes: lro:LOCK900_1111

37. Xmp:Pyrophosphate Phosphoribosyltransferase, EC 2.4.2.22, 2.4.2.8
   PRPP + XAN -> PPi + H+ + XMP  (cytosol)
   Genes: lrh:LGG_01076 or lrh:LGG_02515 or pib:BBD41_11205

38. Xanthosine:Orthophosphate Ribosyltransferase, EC 2.4.2.-, 2.4.2.1
   XAN + Ribose 1-phosphate -> Phosphate + Xanthosine  (cytosol)
   Genes: lrl:LC705_00309

39. Adp-Ribose Pyrophosphatase, EC 3.6.1.-, 3.6.1.13, 3.6.1.21
   ADPribose + H2O -> AMP + 2 H+ + ribose-5-phosphate  (cytosol)
   Genes: lcz:LCAZH_1278 or mla:Mlab_0185 or scu:SCE1572_14070 or lro:LOCK900_1420

40. GTP:pyruvate 2-O-phosphotransferase, EC 2.7.1.40
   GDP + Phosphoenolpyruvate + H+ <-> Pyruvate + GTP  (cytosol)
   Genes: lmu:LBLM1_06710 or lcz:LCAZH_1352

41. dATP:pyruvate O2-phosphotransferase, EC 2.7.1.40
   Phosphoenolpyruvate + H+ + dGDP <-> Pyruvate + dGTP  (cytosol)
   Genes: lmu:LBLM1_06710 or lcz:LCAZH_1352

42. dATP:pyruvate 2-O-phosphotransferase, EC 2.7.1.40
   Phosphoenolpyruvate + H+ + dADP <-> dATP + Pyruvate  (cytosol)
   Genes: lmu:LBLM1_06710 or lcz:LCAZH_1352

43. Dadp Phosphotransferase, EC 2.7.4.6
   ATP + dADP <-> ADP + dATP  (cytosol)
   Genes: lrh:LGG_00733

44. 2'-Deoxyguanosine 5'-triphosphate diphosphohydrolase, EC 3.6.1.-, 3.6.1.19
   dGTP + H2O -> dGMP + PPi + 2 H+  (cytosol)
   Genes: lgs:LEGAS_0681 or ntr:B0W44_04475

45. Dgmp Phosphotransferase, EC 2.7.4.12, 2.7.4.8
   ATP + H+ + dGMP <-> dGDP + ADP  (cytosol)
   Genes: lrh:LGG_01674 or lrh:LGG_02014

46. 2'-Deoxyguanosine 5'-diphosphate:oxidized-thioredoxin, EC 1.17.4.1
   GDP + trdrd <-> H2O + dGDP + trdox  (cytosol)
   Genes: lrh:LGG_01475 or jpo:G7058_09485 or lro:LOCK900_1448

47. Dgdp Phosphotransferase, EC 2.7.4.6
   ATP + dGDP <-> ADP + dGTP  (cytosol)
   Genes: lrh:LGG_00733

48. dGTP triphosphohydrolase, EC 3.1.5.1
   H2O + dGTP <-> Deoxyguanosine + Triphosphate + H+  (cytosol)
   Genes: coh:EAV92_05820

49. 2'-Deoxyadenosine 5'-diphosphate:oxidized-thioredoxin, EC 1.17.4.1
   ADP + trdrd <-> H2O + dADP + trdox  (cytosol)
   Genes: lrh:LGG_01475 or jpo:G7058_09485 or lro:LOCK900_1448

50. Atp:Damp Phosphotransferase, EC 2.7.4.11, 2.7.4.3
   dAMP + ATP + H+ <-> dADP + ADP  (cytosol)
   Genes: lrh:LGG_02466

51. 2'-Deoxyguanosine 5'-monophosphate phosphohydrolase, EC 3.1.3.5
   H2O + dGMP -> Phosphate + Deoxyguanosine  (cytosol)
   Genes: pow:IJ21_38440 or bana:BARAN1_0251 or bgy:BGLY_3808

52. 2',3'-Cyclic GMP 3'-nucleotidohydrolase, EC 3.1.4.16
   2',3'-Cyclic GMP + H2O <-> Gp + H+  (cytosol)
   Genes: lrh:LGG_01370

53. 3'-nucleotidase (GMP), EC 3.1.3.6
   H2O + Gp -> Guanosine + Phosphate  (cytosol)
   Genes: lrh:LGG_01370

54. 2',3'-Cyclic AMP 3'-nucleotidohydrolase, EC 3.1.4.16
   2',3'-Cyclic AMP + H2O <-> 3'-AMP + H+  (cytosol)
   Genes: lrh:LGG_01370

55. 3'-Adenosine monophosphate phosphohydrolase, EC 3.1.3.6
   H2O + 3'-AMP -> Adenosine + Phosphate  (cytosol)
   Genes: lrh:LGG_01370

56. Purine Nucleoside Phosphorylase, EC 2.4.2.1
   Phosphate + Adenosine <-> Adenine + Ribose 1-phosphate  (cytosol)
   Genes: lrl:LC705_00309

57. ADENPRIBOSYLTRAN-RXN, EC 2.4.2.7, 2.4.2.8
   PRPP + Adenine -> PPi + AMP + H+  (cytosol)
   Genes: lrl:LC705_01578 or lrh:LGG_02515 or syf:Synpcc7942_2454

58. Deoxyadenosine:orthophosphate ribosyltransferase, EC 2.4.2.1
   Adenine + deoxyribose-1-phosphate -> Phosphate + Deoxyadenosine  (cytosol)
   Genes: lrl:LC705_00309

59. ATP:deoxyadenosine 5'-phosphotransferase, EC 2.7.1.76
   Deoxyadenosine + ATP <-> ADP + H+ + dAMP  (cytosol)
   Genes: ljf:FI9785_1779

60. 2'-Deoxyadenosine 5'-monophosphate phosphohydrolase, EC 3.1.3.5
   H2O + dAMP -> Phosphate + Deoxyadenosine  (cytosol)
   Genes: pow:IJ21_38440 or bana:BARAN1_0251 or bgy:BGLY_3808

61. Deoxyadenosine Aminohydrolase, EC 3.5.4.4
   H2O + H+ + Deoxyadenosine <-> Deoxyinosine + NH3  (cytosol)
   Genes: lcl:LOCK919_2385

62. Inosine:Phosphate Alpha-D-Ribosyltransferase, EC 2.4.2.1, 2.4.2.15
   HYXN + Ribose 1-phosphate -> Phosphate + Inosine  (cytosol)
   Genes: lrl:LC705_00309

63. Purine Nucleoside Phosphorylase, EC 2.4.2.1, 2.4.2.15
   Guanine + Ribose 1-phosphate -> Phosphate + Guanosine  (cytosol)
   Genes: lrl:LC705_00309

64. Hypoxanthine Phosphoribosyltransferase, EC 2.4.2.8
   HYXN + PRPP -> PPi + H+ + IMP  (cytosol)
   Genes: lrh:LGG_02515

65. Urate,Nadh:Oxygen Oxidoreductase (5-Hydroxyisourate Forming), EC 1.14.13.113
   Urate + NADH + O2 + H+ -> 5-Hydroxyisourate + H2O + NAD  (cytosol)
   Genes: kgy:EHF36_08190

66. 5'-Nucleotidase, EC 3.1.3.5
   H2O + AMP -> Phosphate + Adenosine  (cytosol)
   Genes: bana:BARAN1_0251 or bgy:BGLY_3808

67. Glutamine Ribosylpyrophosphate 5-Phosphate Amidotransferase, EC 2.4.2.14
   H2O + L-Glutamine + PRPP -> 5-Phosphoribosylamine + PPi + L-Glutamate + H+  (cytosol)
   Genes: lpi:LBPG_01026

68. Phosphoribosylglycinamide Synthetase, EC 6.3.4.13
   ATP + Glycine + 5-Phosphoribosylamine -> GAR + ADP + Phosphate + H+  (cytosol)
   Genes: lcs:LCBD_1943

69. Deoxyguanosine:orthophosphate ribosyltransferase, EC 2.4.2.1, 2.4.2.4
   Guanine + deoxyribose-1-phosphate -> Phosphate + Deoxyguanosine  (cytosol)
   Genes: lrl:LC705_00309

70. Deoxyinosine:orthophosphate ribosyltransferase, EC 2.4.2.1, 2.4.2.4
   HYXN + deoxyribose-1-phosphate -> Phosphate + Deoxyinosine  (cytosol)
   Genes: lrl:LC705_00309

71. APS:ATP adenylyltransferase, EC 2.7.7.53
   ATP + APS -> AppppA + Sulfate + H+  (cytosol)
   Genes: cbe:Cbei_4080 or mmal:CKJ54_13250

72. ADP:ATP adenylyltransferase, EC 2.7.7.53
   ATP + ADP -> Phosphate + H+ + AppppA  (cytosol)
   Genes: cbe:Cbei_4080 or mmal:CKJ54_13250

73. ATP:IDP phosphotransferase, EC 2.7.4.6
   ATP + IDP <-> ADP + ITP  (cytosol)
   Genes: lrh:LGG_00733

74. Inosine 5'-triphosphate pyrophosphohydrolase, EC 3.6.1.-, 3.6.1.19, 3.6.1.8
   ITP + H2O -> PPi + 2 H+ + IMP  (cytosol)
   Genes: lgs:LEGAS_0681 or ntr:B0W44_04475

75. ATP:ADP phosphatransferase
   ->
   Genes: lrh:LGG_00733 Closed in the default model.

76. Gdp Phosphotransferase, EC 2.7.4.6
   ATP + GDP <-> ADP + GTP  (cytosol)
   Genes: lrh:LGG_00733

77. Atp:Didp Phosphotransferase, EC 2.7.4.6
   dIDP + ATP <-> dITP + ADP  (cytosol)
   Genes: lrh:LGG_00733

78. 2'-Deoxyinosine-5'-triphosphate pyrophosphohydrolase, EC 3.6.1.-, 3.6.1.19
   dITP + H2O -> dIMP + PPi + 2 H+  (cytosol)
   Genes: lgs:LEGAS_0681 or ntr:B0W44_04475

Genes: sno:Snov_3279, gak:X907_0578, rpe:RPE_1761, aoy:EOV40_005375, fer:FNB15_04195, nio:NITINOP_1277, aar:Acear_1950, tba:TERMP_02045, lrh:LGG_00249, trl:A3L10_09765, lca:LSEI_2615, tav:G4V39_10830, lrl:LC705_02610, lrh:LGG_01569, lrh:LGG_00865, lrh:LGG_02466, lca:LSEI_1756, lra:LRHK_901, kdi:Krodi_0287, lrl:LC705_01578, lrh:LGG_02515, syf:Synpcc7942_2454, lrh:LGG_01076, pib:BBD41_11205, lca:LSEI_1119, lrh:LGG_01813, gsa:FOC50_02905, cfm:BJL90_02685, cmq:B840_02390, pcx:LPB68_09845, mpy:Mpsy_1307, emt:CPZ25_010750, ppen:T256_08095, aba:Acid345_2395, lfs:HFV01_24045, arp:NIES39_E02730, ter:Tery_3412, lgs:LEGAS_0681, ntr:B0W44_04475, cbaa:SRAA_0163, ccoh:SAMEA4530647_0482, fsy:FsymDg_3445, lrg:LRHM_1747, lro:LOCK900_1111, ljf:FI9785_1779, lcz:LCAZH_1278, mla:Mlab_0185, scu:SCE1572_14070, lro:LOCK900_1420, lrh:LGG_01674, lrh:LGG_02014, lca:LSEI_1120, lmu:LBLM1_06710, lcz:LCAZH_1352, taci:TDSAC_1210, tnr:Thena_1233, lrh:LGG_01475, jpo:G7058_09485, lro:LOCK900_1448, lrh:LGG_01370, coh:EAV92_05820, clt:CM240_2724, lro:LOCK900_1749, ruk:A4V00_16220, kgy:EHF36_08190, lrl:LC705_01959, oai:OLEAN_C07390, pow:IJ21_38440, bana:BARAN1_0251, bgy:BGLY_3808, lcl:LOCK919_2385, lpi:LBPG_01026, lro:LOCK900_0124, lcs:LCBD_1943, lrl:LC705_00309, cbe:Cbei_4080, mmal:CKJ54_13250, lrh:LGG_01806, lrh:LGG_00733, lrh:LGG_01805